# Cardiolipin Biosynthesis CL(10:0/18:0/18:1(11Z)/26:1(11Z)) (PW005642)

Organism: Saccharomyces cerevisiae S288C
Source: YMDB

## Proteins
Probable 1-acyl-sn-glycerol-3-phosphate acyltransferase (SLC1, YDL052C, P33333); Glycerol-3-phosphate O-acyltransferase 1 (GPT1, YBL011W, P32784); Glycerol-3-phosphate O-acyltransferase 2 (GPT2, YKR067W, P36148); Lysophospholipid acyltransferase (ALE1, YOR175C, Q08548); CDP-diacylglycerol--glycerol-3-phosphate 3-phosphatidyltransferase (PGS1, YCL004W, P25578); Phosphatidate cytidylyltransferase (CDS1, YBR029C, P38221); Cardiolipin synthase (CRD1, YDL142C, Q07560); Lipase 5 (TGL5, YOR081C, Q12043); Lipase 4 (TGL4, YKR089C, P36165); Phosphatidylglycerophosphatase GEP4, mitochondrial (GEP4, YHR100C, P38812); Taz1p (N1NWI7); Cld1p (N1P9W4); Mitochondrial distribution and morphology protein 35 (MDM35, YKL053C-A, O60200); Mitochondrial distribution and morphology protein 10 (MDM10, YAL010C, P18409); Maintenance of mitochondrial morphology protein 1 (MMM1, YLL006W, P41800); Mitochondrial distribution and morphology protein 34 (MDM34, YGL219C, P53083); Phosphatidate cytidylyltransferase, mitochondrial (TAM41, YGR046W, P53230); Protein UPS1, mitochondrial (UPS1, YLR193C, Q05776); Lysophosphatidic acid:oleoyl-CoA acyltransferase 1 (LOA1, YPR139C, Q06508); Mitochondrial distribution and morphology protein 12 (MDM12, YOL009C, Q92328)

## Metabolites
Coenzyme A; Glycerol 3-phosphate; Pyrophosphate; LPA(16:0/0:0); Cytidine triphosphate; Palmityl-CoA; Dihydroxyacetone phosphate; Cytidine monophosphate; NADPH; NADP; hexadec-2-enoyl-CoA; palmitoyl-CoA; hydron; water; phosphate; PA(16:0/16:1(9Z)); CL(10:0/18:0/18:1(11Z)/26:1(11Z)); 1-MLCL(0:0/16:0/16:0/16:0); 2-MLCL(16:0/16:0/16:0/0:0); CDP-DG(10:0/18:0); CDP-DG(18:1(11Z)/26:1(11Z)); PA(10:0/18:0); PGP(16:0/16:0); PG(16:0/16:0); Glycerone phosphate

## Reactions of these enzymes among the pathway's metabolites
1. PA(10:0/18:0) + Hydrogen Ion + Cytidine triphosphate => Pyrophosphate + CDP-DG(10:0/18:0); enzyme: Phosphatidate cytidylyltransferase (CDS1), Phosphatidate cytidylyltransferase, mitochondrial (TAM41)
2. CDP-DG(10:0/18:0) + Glycerol 3-phosphate => PGP(16:0/16:0) + Hydrogen Ion + Cytidine monophosphate; enzyme: CDP-diacylglycerol--glycerol-3-phosphate 3-phosphatidyltransferase (PGS1)
3. PGP(16:0/16:0) + water => phosphate + PG(16:0/16:0); enzyme: Phosphatidylglycerophosphatase GEP4, mitochondrial (GEP4)
4. PG(16:0/16:0) + CDP-DG(18:1(11Z)/26:1(11Z)) => Cytidine monophosphate + Hydrogen Ion + CL(10:0/18:0/18:1(11Z)/26:1(11Z)); enzyme: Cardiolipin synthase (CRD1)
5. CL(10:0/18:0/18:1(11Z)/26:1(11Z)) => 1-MLCL(0:0/16:0/16:0/16:0); enzyme: Cld1p (N1P9W4)
6. 2-MLCL(16:0/16:0/16:0/0:0) => CL(10:0/18:0/18:1(11Z)/26:1(11Z)); enzyme: Taz1p (N1NWI7)